SRR9220374.asm1 (Gibbons-Lab/2021_microbiome_course_data): Transport (part 2 of 2)
Organism: an organism or community that the file does not name
224 reactions and 255 genes.
The model file names no subsystems; reactions are grouped by the subsystem or pathway that their identifiers have in BiGG, VMH, KEGG or MetaCyc, so a group may be only a fragment of its pathway.

reaction | equation | compartment | EC | gene rule | PMID
LEUt4rpp: L-leucine transport in via sodium symport | L-Leucine [periplasm] + Sodium [periplasm] ⇌ L-Leucine [cytosol] + Sodium [cytosol] | several | - | k141_80_102 | -
LEUt2r: L leucine reversible transport via proton symport | H+ [extracellular space] + L-Leucine [extracellular space] → H+ [cytosol] + L-Leucine [cytosol] | several | - | k141_80_102 | -
LIPOPBt: Lipoate transport via proton symport | H+ [extracellular space] + Lipoate [extracellular space] → H+ [cytosol] + Lipoate [cytosol] | several | - | k141_84_17 | -
LMN2abc: Laminoribiose transport via ABC-transporter | ATP [cytosol] + H2O [cytosol] + Laminaribiose [extracellular space] → ADP [cytosol] + H+ [cytosol] + Laminaribiose [cytosol] + Phosphate [cytosol] | several | - | (k141_51_416 and k141_51_545) or (k141_55_115 and k141_55_116 and k141_55_117) | -
LYSGLUGLYtr: Tripeptide transport | ATP [cytosol] + H2O [cytosol] + Lysine-glutamine-glycine tripeptide [extracellular space] → ADP [cytosol] + H+ [cytosol] + Lysine-glutamine-glycine tripeptide [cytosol] + Phosphate [cytosol] | several | - | k141_70_96 | -
LYSt3r: L lysine transport out via proton antiport reversible | H+ [extracellular space] + L-Lysine [cytosol] → H+ [cytosol] + L-Lysine [extracellular space] | several | - | k141_78_102 or k141_79_56 | -
MALTHPabc | ATP [cytosol] + H2O [cytosol] + Maltoheptaose [extracellular space] → ADP [cytosol] + H+ [cytosol] + Maltoheptaose [cytosol] + Phosphate [cytosol] | several | - | k141_51_557 and k141_51_563 | -
MALTHXabc: Maltohexaose transport via ABC system | ATP [cytosol] + H2O [cytosol] + Maltohexaose [extracellular space] → ADP [cytosol] + H+ [cytosol] + Maltohexaose [cytosol] + Phosphate [cytosol] | several | - | k141_51_563 and k141_55_116 and k141_55_117 | -
MALTTRabc: Maltotriose transport via ABC system | ATP [cytosol] + H2O [cytosol] + Maltotriose [extracellular space] → ADP [cytosol] + H+ [cytosol] + Maltotriose [cytosol] + Phosphate [cytosol] | several | 3.6.3 | (k141_55_115 and k141_55_117) or (k141_51_563 and k141_55_116 and k141_55_117) or (k141_55_115 and k141_55_116 and k141_55_117) | -
MALTabc: Maltose transport via ABC system | ATP [cytosol] + H2O [cytosol] + Maltose [extracellular space] → ADP [cytosol] + H+ [cytosol] + Maltose [cytosol] + Phosphate [cytosol] | several | 3.6.3.19 | k141_51_557 or k141_51_563 or k141_55_117 or (k141_17_79 and k141_55_116) or (k141_51_557 and k141_51_563) or (k141_55_115 and k141_55_117) or (k141_55_116 and k141_55_117) or (k141_17_78 and k141_17_80 and k141_55_117) or (k141_55_115 and k141_55_116 and k141_55_117) | -
MALTpts: Maltose transport via PEP:Pyr PTS | Maltose [extracellular space] + Phosphoenolpyruvate [cytosol] → Maltose 6'-phosphate [cytosol] + Pyruvate [cytosol] | several | - | k141_54_47 or (k141_54_48 and k141_78_17) or (k141_54_47 and k141_74_34 and k141_79_63) | -
MALt2r: L malate reversible transport via proton symport | H+ [extracellular space] + L-Malate [extracellular space] → H+ [cytosol] + L-Malate [cytosol] | several | - | k141_13_12 or k141_29_19 or k141_40_172 or k141_47_74 | -
MALt4: Namalate symporter | L-Malate [extracellular space] + Sodium [extracellular space] → L-Malate [cytosol] + Sodium [cytosol] | several | - | k141_47_74 | -
MALt5: Na+/malate symporter | L-Malate [extracellular space] + Sodium [extracellular space] → L-Malate [periplasm] + Sodium [periplasm] | several | - | k141_40_172 | -
MANpts: D-mannose transport via PEP:Pyr PTS | D-Mannose [extracellular space] + Phosphoenolpyruvate [cytosol] → D-Mannose 6-phosphate [cytosol] + Pyruvate [cytosol] | several | - | k141_47_138 or (k141_12_20 and k141_12_21) or (k141_42_67 and k141_54_47) or (k141_47_136 and k141_70_315) or (k141_54_47 and k141_70_313) or (k141_54_47 and k141_70_314) or (k141_54_47 and k141_70_315) or (k141_12_20 and k141_12_21 and k141_47_202) or (k141_42_67 and k141_54_47 and k141_79_63) or (k141_47_135 and k141_55_130 and k141_70_315) or (k141_47_136 and k141_55_131 and k141_70_315) or (k141_47_136 and k141_55_131 and k141_70_313 and k141_70_315) | -
MELIBabc: Melibiose transport via ABC system (import) | ATP [cytosol] + H2O [cytosol] + Melibiose [extracellular space] → ADP [cytosol] + H+ [cytosol] + Melibiose [cytosol] + Phosphate [cytosol] | several | - | k141_55_115 and k141_55_116 and k141_55_117 | -
METDabc: D-methionine transport via ABC system | ATP [cytosol] + H2O [cytosol] + D-Methionine [extracellular space] → ADP [cytosol] + H+ [cytosol] + D-Methionine [cytosol] + Phosphate [cytosol] | several | - | (k141_84_239 and k141_84_240) or (k141_36_129 and k141_84_239 and k141_84_240) or (k141_48_50 and k141_94_122 and k141_94_123) or (k141_84_238 and k141_84_239 and k141_84_240) | -
METSOX1abc: L-Methionine S-oxide transport via ABC system | ATP [cytosol] + H2O [cytosol] + L-Methionine Sulfoxide [extracellular space] → ADP [cytosol] + H+ [cytosol] + L-Methionine Sulfoxide [cytosol] + Phosphate [cytosol] | several | - | k141_84_239 or (k141_84_238 and k141_84_239) | -
METSOX2abc: L-Methionine R-oxide transport via ABC system | ATP [cytosol] + H2O [cytosol] + L-methionine-R-sulfoxide [extracellular space] → ADP [cytosol] + H+ [cytosol] + L-methionine-R-sulfoxide [cytosol] + Phosphate [cytosol] | several | - | k141_84_239 or (k141_84_238 and k141_84_239) | -
METSRabc: L methionine R oxide transport via ABC system | ATP [cytosol] + H2O [cytosol] + L methionine R oxide [extracellular space] → ADP [cytosol] + H+ [cytosol] + L methionine R oxide [cytosol] + Phosphate [cytosol] | several | - | (k141_48_50 and k141_94_122 and k141_94_123) or (k141_84_238 and k141_84_239 and k141_84_240) | -
METSabc: L methionine S oxide transport via ABC system | ATP [cytosol] + H2O [cytosol] + L Methionine S oxide [extracellular space] → ADP [cytosol] + H+ [cytosol] + L Methionine S oxide [cytosol] + Phosphate [cytosol] | several | - | (k141_48_50 and k141_94_122 and k141_94_123) or (k141_84_238 and k141_84_239 and k141_84_240) | -
METabc: L-methionine transport via ABC system | ATP [cytosol] + H2O [cytosol] + L-Methionine [extracellular space] → ADP [cytosol] + H+ [cytosol] + L-Methionine [cytosol] + Phosphate [cytosol] | several | - | k141_40_133 or k141_51_62 or k141_84_239 or k141_94_122 or k141_94_123 or (k141_84_238 and k141_84_239) or (k141_84_239 and k141_84_240) or (k141_36_129 and k141_84_239 and k141_84_240) or (k141_48_50 and k141_94_122 and k141_94_123) or (k141_84_238 and k141_84_239 and k141_84_240) | -
MNLpts: Mannitol transport via PEP:Pyr PTS | D-Mannitol [extracellular space] + Phosphoenolpyruvate [cytosol] → D-Mannitol 1-phosphate [cytosol] + Pyruvate [cytosol] | several | - | (k141_36_58 and k141_42_65) or (k141_36_58 and k141_54_47) or (k141_36_123 and k141_36_58 and k141_42_65 and k141_54_47) | -
MSO3abc: Methanesulfonate transport via ABC system | ATP [cytosol] + H2O [cytosol] + Methanesulfonate [extracellular space] → ADP [cytosol] + H+ [cytosol] + Methanesulfonate [cytosol] + Phosphate [cytosol] | several | - | k141_51_54 and k141_80_133 | -
NADHNQR: NADH: quinone oxidoreductas, NQR-type | 4 H+ [cytosol] + Sodium [cytosol] + NADH [cytosol] + Ubiquinone-8 [cytosol] → 3 H+ [periplasm] + Sodium [periplasm] + NAD+ [cytosol] + Ubiquinol-8 [cytosol] | several | - | k141_70_94 | -
NAt3_2: Sodium proton antiporter (H:NA is 2) | 2 H+ [extracellular space] + Sodium [cytosol] → 2 H+ [cytosol] + Sodium [extracellular space] | several | - | k141_17_171 or k141_48_79 | -
NO3t2: Nitrate transport in via proton symport | H+ [extracellular space] + Nitrate [extracellular space] → H+ [cytosol] + Nitrate [cytosol] | several | - | k141_51_392 | -
OCDCAt2pp: Octadecanoate transport via proton symport | H+ [periplasm] + Octadecanoate (n-C18:0) [periplasm] → H+ [cytosol] + Octadecanoate (n-C18:0) [cytosol] | several | - | k141_48_13 | -
OCDCEAt2pp: Octadecenoate transport via proton symport | H+ [periplasm] + Octadecenoate (n-C18:1) [periplasm] → H+ [cytosol] + Octadecenoate (n-C18:1) [cytosol] | several | - | k141_48_13 | -
PHEt2r: L phenylalanine reversible transport via proton symport | H+ [extracellular space] + L-Phenylalanine [extracellular space] → H+ [cytosol] + L-Phenylalanine [cytosol] | several | - | k141_66_50 or k141_84_145 | -
PIMEtr | Pimelate [extracellular space] → Pimelate [cytosol] | several | - | - | -
PIabc: Phosphate transport via ABC system | ATP [cytosol] + H2O [cytosol] + Phosphate [extracellular space] → ADP [cytosol] + H+ [cytosol] + 2 Phosphate [cytosol] | several | 3.6.3.27 | k141_17_99 or k141_33_29 or k141_33_30 or k141_33_31 or k141_94_55 or (k141_17_99 and k141_33_31) or (k141_33_29 and k141_33_31) or (k141_33_30 and k141_33_31) or (k141_33_31 and k141_40_132) or (k141_17_99 and k141_33_29 and k141_33_31) or (k141_33_29 and k141_33_30 and k141_33_31) | -
PPIabc: Diphosphate transport in via ABC system | ATP [cytosol] + H2O [cytosol] + Diphosphate [extracellular space] → ADP [cytosol] + H+ [cytosol] + Phosphate [cytosol] + Diphosphate [cytosol] | several | - | k141_17_99 and k141_33_31 | -
PPItex: Diphosphate transporter, | H+ [extracellular space] + Diphosphate [extracellular space] → H+ [cytosol] + Diphosphate [cytosol] | several | - | k141_94_55 | -
PROHISGLUtr: Tripeptide Opp3 transport | ATP [cytosol] + H2O [cytosol] + Proline-histidine-glutamine tripeptide [extracellular space] → ADP [cytosol] + H+ [cytosol] + Phosphate [cytosol] + Proline-histidine-glutamine tripeptide [cytosol] | several | - | k141_40_114 and k141_51_416 and k141_51_417 and k141_51_418 and k141_51_419 | -
PROabc: L-proline transport via ABC system | ATP [cytosol] + H2O [cytosol] + L-Proline [extracellular space] → ADP [cytosol] + H+ [cytosol] + Phosphate [cytosol] + L-Proline [cytosol] | several | - | k141_40_133 or k141_51_62 or k141_94_122 or k141_94_123 or (k141_16_45 and k141_16_46) or (k141_16_46 and k141_42_103) or (k141_42_103 and k141_42_104) or (k141_42_104 and k141_80_10) | -
PTRCabc: Putrescine transport via ABC system | ATP [cytosol] + H2O [cytosol] + Putrescine [extracellular space] → ADP [cytosol] + H+ [cytosol] + Phosphate [cytosol] + Putrescine [cytosol] | several | 3.6.3.31 | k141_40_88 or k141_51_221 or k141_88_37 or (k141_51_218 and k141_51_219 and k141_51_221) or (k141_40_86 and k141_40_87 and k141_40_88 and k141_51_218) or (k141_40_87 and k141_51_218 and k141_51_219 and k141_51_221) or (k141_40_89 and k141_51_219 and k141_51_220 and k141_51_221) | -
AGMPTRCtpp: Agmatine/putrescine antiporter (periplasm) | Agmatine [periplasm] + Putrescine [cytosol] ⇌ Agmatine [cytosol] + Putrescine [periplasm] | several | - | k141_22_41 | -
RIBFLVt2: Riboflavin transport in via proton symport | H+ [extracellular space] + Riboflavin C17H20N4O6 [extracellular space] → H+ [cytosol] + Riboflavin C17H20N4O6 [cytosol] | several | - | k141_78_110 | -
RMNabc: L-rhamnose transport (ATP-dependent) | ATP [cytosol] + H2O [cytosol] + L-Rhamnose [extracellular space] → ADP [cytosol] + H+ [cytosol] + Phosphate [cytosol] + L-Rhamnose [cytosol] | several | - | k141_36_3 and k141_36_4 and k141_51_418 | -
SALCpts: Salicin transport via PEP:Pyr PTS | Phosphoenolpyruvate [cytosol] + Salicin [extracellular space] → Pyruvate [cytosol] + Salicin 6-phosphate [cytosol] | several | - | k141_54_47 or (k141_33_34 and k141_54_47) | -
SERGLUGLNtr: Tripeptide transport | ATP [cytosol] + H2O [cytosol] + Serine-glutamine-glycine tripeptide [extracellular space] → ADP [cytosol] + H+ [cytosol] + Phosphate [cytosol] + Serine-glutamine-glycine tripeptide [cytosol] | several | - | k141_70_96 or (k141_40_114 and k141_51_416 and k141_51_417 and k141_51_418 and k141_51_419) | -
SERabcpp: L-serine transport via ABC system (periplasm) | ATP [cytosol] + H2O [cytosol] + L-Serine [periplasm] → ADP [cytosol] + H+ [cytosol] + Phosphate [cytosol] + L-Serine [cytosol] | several | - | k141_17_74 and k141_17_75 and k141_17_76 | -
SERt2r: L serine reversible transport via proton symport | H+ [extracellular space] + L-Serine [extracellular space] → H+ [cytosol] + L-Serine [cytosol] | several | - | k141_16_162 or k141_42_77 or k141_66_50 or k141_79_29 | -
SKMt2 | H+ [extracellular space] + Shikimate [extracellular space] → H+ [cytosol] + Shikimate [cytosol] | several | - | k141_13_7 | -
SMIA1abc: Siderophore Mediated Iron Acquisition: Staphyloferrin A transport via ABC | ATP [cytosol] + H2O [cytosol] + Iron bound extracellular staphyloferrin B [extracellular space] → ADP [cytosol] + Fe2+ [cytosol] + H+ [cytosol] + Phosphate [cytosol] + Staphyloferrin B [cytosol] | several | - | k141_47_36 and k141_91_146 and k141_91_148 | -
STFRNBt | Staphyloferrin B [cytosol] → Staphyloferrin B [extracellular space] | several | - | - | -
SMIA2abc: Siderophore Mediated Iron Acquisition: Staphyloferrin B transport via ABC | ATP [cytosol] + H2O [cytosol] + Iron bound extracellular staphyloferrin A [extracellular space] → ADP [cytosol] + Fe2+ [cytosol] + H+ [cytosol] + Phosphate [cytosol] + Staphyloferrin A [cytosol] | several | - | k141_49_10 and k141_49_11 and k141_49_12 and k141_91_148 | -
SMIA1Eabc: Siderophore Mediated Iron Acquisition: Staphyloferrin A export | ATP [cytosol] + H2O [cytosol] + Staphyloferrin A [cytosol] → ADP [cytosol] + H+ [cytosol] + Phosphate [cytosol] + Staphyloferrin A [extracellular space] | several | - | k141_47_36 and k141_91_146 and k141_91_148 | -
SO4t2: Sulfate transport in via proton symport | H+ [extracellular space] + Sulfate [extracellular space] → H+ [cytosol] + Sulfate [cytosol] | several | - | k141_51_373 | -
SPMDabc: Spermidine transport via ABC system | ATP [cytosol] + H2O [cytosol] + Spermidine [extracellular space] → ADP [cytosol] + H+ [cytosol] + Phosphate [cytosol] + Spermidine [cytosol] | several | 3.6.3.31 | k141_51_219 or k141_51_221 or (k141_51_218 and k141_51_219 and k141_51_221) or (k141_40_86 and k141_40_87 and k141_40_88 and k141_51_218) or (k141_40_87 and k141_51_218 and k141_51_219 and k141_51_221) or (k141_40_89 and k141_51_219 and k141_51_220 and k141_51_221) | -
SUCRabcpp_syn: Sucrose ABC transporter (periplasm) | ATP [cytosol] + H2O [cytosol] + Sucrose [periplasm] → ADP [cytosol] + H+ [cytosol] + Phosphate [cytosol] + Sucrose [cytosol] | several | - | k141_51_563 and k141_55_116 | -
SUCpts: Sucrose transport via PEP:Pyr PTS | Phosphoenolpyruvate [cytosol] + Sucrose [extracellular space] → Pyruvate [cytosol] + Sucrose 6-phosphate [cytosol] | several | - | k141_33_34 or k141_54_47 or (k141_16_140 and k141_54_47) or (k141_33_34 and k141_54_47) | -
SULAabc: Sulfoacetate transport via ABC system | ATP [cytosol] + H2O [cytosol] + Sulfoacetate [extracellular space] → ADP [cytosol] + H+ [cytosol] + Phosphate [cytosol] + Sulfoacetate [cytosol] | several | - | k141_51_54 and k141_80_133 | -
SULabc: Sulfate transport via ABC system | ATP [cytosol] + H2O [cytosol] + Sulfate [extracellular space] → ADP [cytosol] + H+ [cytosol] + Phosphate [cytosol] + Sulfate [cytosol] | several | 3.6.3.25 | k141_54_52 or (k141_40_177 and k141_40_178) or (k141_40_177 and k141_54_53) or (k141_40_178 and k141_84_103) or (k141_54_53 and k141_84_103) or (k141_12_54 and k141_54_52 and k141_54_53 and k141_54_54) | -
St: Sulfur diffusion | Sulfur [extracellular space] ⇌ Sulfur [cytosol] | several | - | none (spontaneous) | -
TAURabc: Taurine transport via ABC system | ATP [cytosol] + H2O [cytosol] + Taurine [extracellular space] → ADP [cytosol] + H+ [cytosol] + Phosphate [cytosol] + Taurine [cytosol] | several | 3.6.3.36 | k141_80_132 or k141_80_133 or k141_80_134 or (k141_51_54 and k141_80_133) or (k141_51_53 and k141_51_54 and k141_51_56) | -
THMDt2: Thymidine transport in via proton symport | H+ [extracellular space] + Thymidine [extracellular space] → H+ [cytosol] + Thymidine [cytosol] | several | - | k141_42_70 or k141_54_30 | -
THMabc: Thiamine transport via ABC system | ATP [cytosol] + H2O [cytosol] + Thiamin [extracellular space] → ADP [cytosol] + H+ [cytosol] + Phosphate [cytosol] + Thiamin [cytosol] | several | - | k141_40_122 | -
THRt2r: L threonine reversible transport via proton symport | H+ [extracellular space] + L-Threonine [extracellular space] → H+ [cytosol] + L-Threonine [cytosol] | several | - | k141_66_50 | -
TREabc: Trehalose  transport via ABC system | ATP [cytosol] + H2O [cytosol] + Trehalose [extracellular space] → ADP [cytosol] + H+ [cytosol] + Phosphate [cytosol] + Trehalose [cytosol] | several | - | (k141_51_557 and k141_51_563) or (k141_55_115 and k141_55_117) | -
TREpts: Trehalose transport via PEP:Pyr PTS | Phosphoenolpyruvate [cytosol] + Trehalose [extracellular space] → Pyruvate [cytosol] + Alpha,alpha'-Trehalose 6-phosphate [cytosol] | several | 2.7.1.69 | (k141_33_34 and k141_54_47) or (k141_51_196 and k141_70_83) or (k141_54_47 and k141_66_77) | -
TRPt2r: L tryptophan reversible transport via proton symport | H+ [extracellular space] + L-Tryptophan [extracellular space] → H+ [cytosol] + L-Tryptophan [cytosol] | several | - | k141_66_50 or k141_84_145 | -
TSULabc: Thiosulfate transport via ABC system | ATP [cytosol] + H2O [cytosol] + Thiosulfate [extracellular space] → ADP [cytosol] + H+ [cytosol] + Phosphate [cytosol] + Thiosulfate [cytosol] | several | 3.6.3.25 | (k141_40_177 and k141_40_178) or (k141_40_177 and k141_54_53) or (k141_40_178 and k141_84_103) or (k141_54_53 and k141_84_103) or (k141_12_54 and k141_54_52 and k141_54_53 and k141_54_54) | -
TTDCAt2pp: Tetradecanoate transport via proton symport | H+ [periplasm] + Tetradecanoate (n-C14:0) [periplasm] → H+ [cytosol] + Tetradecanoate (n-C14:0) [cytosol] | several | - | k141_48_12 | -
TTRCYCtm: Tetracyline/H+ Antiport | H+ [extracellular space] + Tetracycline [cytosol] → H+ [cytosol] + Tetracycline [extracellular space] | several | - | k141_51_149 | -
TYRt2r: L tyrosine reversible transport via proton symport | H+ [extracellular space] + L-Tyrosine [extracellular space] → H+ [cytosol] + L-Tyrosine [cytosol] | several | - | k141_66_50 or k141_84_145 | -
URATEt_1: Urate permease | H+ [extracellular space] + Urate [extracellular space] → H+ [cytosol] + Urate [cytosol] | several | - | k141_78_71 | -
URAt2: Uracil transport in via proton symport | H+ [extracellular space] + Uracil [extracellular space] → H+ [cytosol] + Uracil [cytosol] | several | - | k141_22_9 or k141_51_109 or k141_54_106 or k141_78_71 | -
VALabc: L-valine transport via ABC system | ATP [cytosol] + H2O [cytosol] + L-Valine [extracellular space] → ADP [cytosol] + H+ [cytosol] + Phosphate [cytosol] + L-Valine [cytosol] | several | - | k141_40_133 or k141_51_62 or k141_94_122 or k141_94_123 or (k141_17_73 and k141_17_74 and k141_17_75 and k141_17_76) | -
VALt2r: L valine reversible transport via proton symport | H+ [extracellular space] + L-Valine [extracellular space] → H+ [cytosol] + L-Valine [cytosol] | several | - | k141_80_102 | -
XANt2: Xanthine transport in via proton symport | H+ [extracellular space] + Xanthine [extracellular space] → H+ [cytosol] + Xanthine [cytosol] | several | - | k141_36_114 or k141_78_66 or k141_78_71 | -
XYL3abc: Xylotriose ABC transport | ATP [cytosol] + H2O [cytosol] + Xylotriose [extracellular space] → ADP [cytosol] + H+ [cytosol] + Phosphate [cytosol] + Xylotriose [cytosol] | several | - | k141_51_545 | -
XYLANabc: Oligo-xylan ABC transport | ATP [cytosol] + H2O [cytosol] + Xylan (4 backbone units, 1 glcur side chain) [extracellular space] → ADP [cytosol] + H+ [cytosol] + Phosphate [cytosol] + Xylan (4 backbone units, 1 glcur side chain) [cytosol] | several | - | k141_51_545 or (k141_36_3 and k141_36_4 and k141_36_7 and k141_42_55 and k141_51_418) | -
XYLBabc: Xylobiose ABC transport | ATP [cytosol] + H2O [cytosol] + Xylobiose [extracellular space] → ADP [cytosol] + H+ [cytosol] + Phosphate [cytosol] + Xylobiose [cytosol] | several | - | k141_51_545 | -
XYLabc: D-xylose transport via ABC system | ATP [cytosol] + H2O [cytosol] + D-Xylose [extracellular space] → ADP [cytosol] + H+ [cytosol] + Phosphate [cytosol] + D-Xylose [cytosol] | several | - | k141_51_545 or (k141_33_7 and k141_47_247) or (k141_36_3 and k141_36_4 and k141_36_7 and k141_42_55 and k141_51_418) | -
XYLt2: D-xylose transport in via proton symport | H+ [extracellular space] + D-Xylose [extracellular space] → H+ [cytosol] + D-Xylose [cytosol] | several | - | k141_78_126 or k141_78_44 | -
r0963: Facilitated diffusion | Folate [extracellular space] → Folate [cytosol] | several | - | k141_78_110 | -
ACTNabc: Acetoin transport via ABC system | R Acetoin [extracellular space] + ATP [cytosol] + H2O [cytosol] → R Acetoin [cytosol] + ADP [cytosol] + H+ [cytosol] + Phosphate [cytosol] | several | - | k141_51_212 or (k141_40_148 and k141_40_64) | -
ACTNabc1: Acetoin efflux  via ABC system | R Acetoin [cytosol] + ATP [cytosol] + H2O [cytosol] → R Acetoin [extracellular space] + ADP [cytosol] + H+ [cytosol] + Phosphate [cytosol] | several | - | k141_40_148 and k141_40_64 | -
ARGORNt3: Arginineornithine antiporter | L-Arginine [extracellular space] + L Ornithine [cytosol] ⇌ L-Arginine [cytosol] + L Ornithine [extracellular space] | several | - | k141_70_66 | -
ORNt2: Ornithine transport in via proton symport | H+ [extracellular space] + L Ornithine [extracellular space] → H+ [cytosol] + L Ornithine [cytosol] | several | - | k141_70_66 | -
CD2t4: Cadminum transport out via antiport | Cadmium [cytosol] + H+ [extracellular space] + Potassium [extracellular space] → Cadmium [extracellular space] + H+ [cytosol] + Potassium [cytosol] | several | - | k141_40_190 | -
Kt1: Potassium transport via uniport (facilitated diffusion) | Potassium [extracellular space] ⇌ Potassium [cytosol] | several | - | k141_51_423 or k141_52_11 | -
NAKtr | Potassium [cytosol] + Sodium [extracellular space] → Potassium [extracellular space] + Sodium [cytosol] | several | - | k141_80_26 | -
Kabc: Potassium ABC transporter | ATP [cytosol] + H2O [cytosol] + Potassium [extracellular space] → ADP [cytosol] + H+ [cytosol] + Potassium [cytosol] + Phosphate [cytosol] | several | 3.6.3.10, 3.6.3.12 | k141_91_45 or k141_91_46 or (k141_91_45 and k141_91_46) or (k141_91_45 and k141_91_46 and k141_91_47) | -
NH4t4: Ammonium transport out via K+ antiport | Potassium [cytosol] + Ammonium [extracellular space] → Potassium [extracellular space] + Ammonium [cytosol] | several | - | k141_80_52 | -
ZN2t4: Zinc transport out via antiport | H+ [extracellular space] + Potassium [extracellular space] + Zinc [cytosol] → H+ [cytosol] + Potassium [cytosol] + Zinc [extracellular space] | several | - | k141_40_190 | -
ZNabc: Zinc transport via ABC system | ATP [cytosol] + H2O [cytosol] + Zinc [extracellular space] → ADP [cytosol] + H+ [cytosol] + Phosphate [cytosol] + Zinc [cytosol] | several | 3.6.3.5 | k141_17_59 or k141_51_290 or k141_70_355 or (k141_51_288 and k141_70_355) or (k141_62_2 and k141_70_355) or (k141_70_355 and k141_70_356) or (k141_51_288 and k141_70_354 and k141_70_355) or (k141_17_49 and k141_17_50 and k141_17_51 and k141_17_52 and k141_94_19) | -
CHLabc: Choline transport via ABC system | ATP [cytosol] + Choline [extracellular space] + H2O [cytosol] → ADP [cytosol] + Choline [cytosol] + H+ [cytosol] + Phosphate [cytosol] | several | - | (k141_16_46 and k141_42_103) or (k141_42_101 and k141_42_103) or (k141_42_103 and k141_42_104) or (k141_16_45 and k141_42_101 and k141_42_103) | -
CHLabc_rev: T00114b | ATP [cytosol] + Choline [cytosol] + H2O [cytosol] → ADP [cytosol] + Choline [extracellular space] + H+ [cytosol] + Phosphate [cytosol] | several | - | k141_16_46 and k141_42_103 | -
COBALTt5: Cobalt (Co+2) transport via diffusion (extracellular to cytoplasm) | Co2+ [cytosol] ⇌ Co2+ [extracellular space] | several | - | k141_12_56 or k141_79_48 | -
COabc: Cobalt transport via ABC system | ATP [cytosol] + Co2+ [extracellular space] + H2O [cytosol] → ADP [cytosol] + Co2+ [cytosol] + H+ [cytosol] + Phosphate [cytosol] | several | - | k141_40_122 or k141_42_22 or (k141_78_110 and k141_84_163) or (k141_17_49 and k141_17_50 and k141_17_51 and k141_17_52 and k141_94_19) | -
Cuabc: Copper transport via ABC system | ATP [cytosol] + Copper [extracellular space] + H2O [cytosol] → ADP [cytosol] + Copper [cytosol] + H+ [cytosol] + Phosphate [cytosol] | several | 3.6.3.4 | k141_80_17 | -
Cut1: Copper export via ATPase | ATP [cytosol] + Copper [cytosol] + H2O [cytosol] → ADP [cytosol] + Copper [extracellular space] + H+ [cytosol] + Phosphate [cytosol] | several | 3.6.3.4 | k141_80_17 | -
LACLt2 | L-Lactate [extracellular space] ⇌ L-Lactate [cytosol] | several | - | k141_36_65 | -
L_LACt3: L LACt3 | H+ [extracellular space] + L-Lactate [cytosol] → H+ [cytosol] + L-Lactate [extracellular space] | several | - | k141_70_25 | -
MG2abc: Magnesium transport via ABC system | ATP [cytosol] + H2O [cytosol] + Magnesium [extracellular space] → ADP [cytosol] + H+ [cytosol] + Magnesium [cytosol] + Phosphate [cytosol] | several | 3.6.3.2 | k141_66_79 | -
MGt5: Magnesium transport in/out via permease (no H+) | Magnesium [cytosol] ⇌ Magnesium [extracellular space] | several | - | k141_12_56 or k141_17_12 or k141_79_48 | -
MNabc: Manganese transport via ABC system | ATP [cytosol] + H2O [cytosol] + Manganese [extracellular space] → ADP [cytosol] + H+ [cytosol] + Manganese [cytosol] + Phosphate [cytosol] | several | 3.6.3.35 | k141_55_78 or k141_70_355 or (k141_51_289 and k141_51_290) or (k141_40_182 and k141_51_288 and k141_51_291) or (k141_51_289 and k141_51_291 and k141_70_355) | -
MNabc_rev: T0034b | ATP [cytosol] + H2O [cytosol] + Manganese [cytosol] → ADP [cytosol] + H+ [cytosol] + Manganese [extracellular space] + Phosphate [cytosol] | several | 3.6.3.35 | k141_70_356 | -
MNt2: Manganese transport in via proton symport | H+ [extracellular space] + Manganese [extracellular space] → H+ [cytosol] + Manganese [cytosol] | several | - | k141_54_29 | -
Mn2t | 2 H+ [extracellular space] + Manganese [cytosol] → 2 H+ [cytosol] + Manganese [extracellular space] | several | - | k141_54_29 | -
MOBDabc: Molybdate transport via ABC system | ATP [cytosol] + H2O [cytosol] + Molybdate [extracellular space] → ADP [cytosol] + H+ [cytosol] + Molybdate [cytosol] + Phosphate [cytosol] | several | 3.6.3.29 | k141_40_177 or k141_40_178 or (k141_40_177 and k141_40_178) or (k141_40_177 and k141_54_53) or (k141_40_178 and k141_40_179) or (k141_40_178 and k141_84_103) or (k141_54_53 and k141_84_103) or (k141_40_177 and k141_40_178 and k141_40_179) | -
MOBDabc_rev: T06232b | ATP [cytosol] + H2O [cytosol] + Molybdate [cytosol] → ADP [cytosol] + H+ [cytosol] + Molybdate [extracellular space] + Phosphate [cytosol] | several | 3.6.3.29 | k141_40_178 | -
NIabc: Nickel transport via ABC system | ATP [cytosol] + H2O [cytosol] + Nickel [extracellular space] → ADP [cytosol] + H+ [cytosol] + Nickel [cytosol] + Phosphate [cytosol] | several | 3.6.3.24 | k141_84_240 or (k141_17_50 and k141_42_55 and k141_51_546) or (k141_17_49 and k141_17_50 and k141_17_52 and k141_40_112) or (k141_17_49 and k141_17_50 and k141_17_51 and k141_17_52 and k141_94_19) | -
NIt5: Nickel transport in/out via permease(noH+) | Nickel [cytosol] ⇌ Nickel [extracellular space] | several | - | k141_79_48 | -
NO2t2r: Nitrite transport in via proton symport, reversible | H+ [extracellular space] + Nitrite [extracellular space] → H+ [cytosol] + Nitrite [cytosol] | several | - | k141_17_154 or k141_51_392 | -
NO2t3: Nitrite transport out via proton antiport | H+ [extracellular space] + Nitrite [cytosol] → H+ [cytosol] + Nitrite [extracellular space] | several | - | k141_17_154 | -
RIBabc: D-ribose transport via ABC system | ATP [cytosol] + H2O [cytosol] + D-Ribose [extracellular space] → ADP [cytosol] + H+ [cytosol] + Phosphate [cytosol] + D-Ribose [cytosol] | several | 3.6.3.17 | k141_51_557 or (k141_33_6 and k141_33_7) or (k141_51_557 and k141_51_563) or (k141_17_78 and k141_17_80 and k141_55_117) or (k141_33_5 and k141_33_6 and k141_33_7) or (k141_36_28 and k141_47_247 and k141_55_40) or (k141_33_5 and k141_33_6 and k141_33_7 and k141_33_8) | -
RIBabc1: D ribose transport out via ABC system | ATP [cytosol] + H2O [cytosol] + D-Ribose [cytosol] → ADP [cytosol] + H+ [cytosol] + Phosphate [cytosol] + D-Ribose [extracellular space] | several | - | k141_33_8 or (k141_33_5 and k141_33_6 and k141_33_7 and k141_33_8) | -